Glycine, serine and threonine metabolism in an organism or community that the file does not name
Subsystem of HOT1A3_Genbank_annotations_parsed_by_Pathway_Tools_nogap_model_SEED_model (wosnat/HOT1A3-model), a genome-scale metabolic model of an organism or community that the file does not name. It holds 14 reactions and 17 genes.
The model file names no subsystems; reactions are grouped by the subsystem or pathway that their identifiers have in BiGG, VMH, KEGG or MetaCyc, so a group may be only a fragment of its pathway.

1. p-cumic alcohol:NAD+ oxidoreductase (rxn01867_c0), EC 1.2.1.8
   H2O + NAD + Betaine aldehyde -> NADH + 2 H+ + BET  (cytosol_0)
   Genes: ACZ81_RS14055

2. ATP:L-aspartate 4-phosphotransferase (rxn00337_c0), EC 2.7.2.4
   ATP + L-Aspartate <-> ADP + 4-Phospho-L-aspartate  (cytosol_0)
   Genes: ACZ81_RS15065 or ACZ81_RS03465

3. L-Aspartate-4-semialdehyde:NADP+ oxidoreductase (phosphorylating) (rxn01643_c0), EC 1.2.1.11
   NADPH + H+ + 4-Phospho-L-aspartate -> NADP + Phosphate + L-Aspartate4-semialdehyde  (cytosol_0)
   Genes: ACZ81_RS06525 or ACZ81_RS12305

4. L-Homoserine:NAD+ oxidoreductase (rxn01301_c0), EC 1.1.1.3
   NAD + L-Homoserine <-> NADH + H+ + L-Aspartate4-semialdehyde  (cytosol_0)
   Genes: ACZ81_RS15065

5. ATP:L-homoserine O-phosphotransferase (rxn01300_c0), EC 2.7.1.39
   ATP + L-Homoserine -> ADP + H+ + O-Phospho-L-homoserine  (cytosol_0)
   Genes: ACZ81_RS15060

6. O phospho L homoserine phosphate lyase adding waterL threonine forming (rxn01069_c0), EC 4.2.3.1, 4.2.99.2
   H2O + O-Phospho-L-homoserine -> Phosphate + L-Threonine  (cytosol_0)
   Genes: ACZ81_RS15055

7. L threonine ammonia lyase 2 oxobutanoate forming (rxn00737_c0), EC 4.3.1.19
   L-Threonine -> NH3 + 2-Oxobutyrate  (cytosol_0)
   Genes: ACZ81_RS19595 or ACZ81_RS16490

8. L-Threonine:NAD+ oxidoreductase (rxn01068_c0), EC 1.1.1.103
   NAD + L-Threonine <-> NADH + H+ + L-2-Amino-acetoacetate  (cytosol_0)
   Genes: ACZ81_RS00315

9. O phospho L serine phosphohydrolase (rxn00420_c0), EC 3.1.3.3
   H2O + phosphoserine -> Phosphate + L-Serine  (cytosol_0)
   Genes: ACZ81_RS13080

10. L-serine ammonia-lyase (rxn00165_c0), EC 4.2.1.13, 4.3.1.17, 4.3.1.19
   L-Serine -> NH3 + Pyruvate  (cytosol_0)
   Genes: ACZ81_RS16490 or ACZ81_RS10115

11. L serine hydro lyase adding 1 C indol 3 ylglycerol 3 phosphate L tryptophan and glyceraldehyde 3 phosphate forming (rxn01964_c0), EC 4.2.1.20
   L-Serine + Indoleglycerol phosphate -> H2O + L-Tryptophan + Glyceraldehyde3-phosphate  (cytosol_0)
   Genes: ACZ81_RS06895 or ACZ81_RS06890

12. 3-Phospho-D-glycerate:NAD+ 2-oxidoreductase (rxn01101_c0), EC 1.1.1.95
   NAD + 3-Phosphoglycerate <-> NADH + H+ + 3-Phosphonooxypyruvate  (cytosol_0)
   Genes: ACZ81_RS14595

13. 3-Phosphoserine:2-oxoglutarate aminotransferase (rxn02914_c0), EC 2.6.1.52
   2-Oxoglutarate + phosphoserine <-> L-Glutamate + 3-Phosphonooxypyruvate  (cytosol_0)
   Genes: ACZ81_RS10685

14. Acetyl CoA glycine C acetyltransferase (rxn00274_c0), EC 2.3.1.29
   Acetyl-CoA + Glycine -> CoA + L-2-Amino-acetoacetate  (cytosol_0)
   Genes: ACZ81_RS00310

Genes: ACZ81_RS14055, ACZ81_RS16490, ACZ81_RS10115, ACZ81_RS15065, ACZ81_RS03465, ACZ81_RS06525, ACZ81_RS12305, ACZ81_RS19595, ACZ81_RS15060, ACZ81_RS13080, ACZ81_RS15055, ACZ81_RS14595, ACZ81_RS00315, ACZ81_RS06895, ACZ81_RS06890, ACZ81_RS00310, ACZ81_RS10685